Vitamin B6 metabolism in Cereibacter sphaeroides ATCC 17025
Subsystem of KBase model GCF_000016405.1, a genome-scale metabolic model of Cereibacter sphaeroides ATCC 17025. It holds 8 reactions and 8 genes.
The model file names no subsystems; reactions are grouped by the subsystem or pathway that their identifiers have in BiGG, VMH, KEGG or MetaCyc, so a group may be only a fragment of its pathway.

1. pyridoxine 5'-phosphate synthase, EC 2.6.99.2
   1-deoxy-D-xylulose5-phosphate + 3-Amino-2-oxopropyl phosphate → 2 H2O + Phosphate + H+ + Pyridoxine phosphate  (cytosol)
   Genes: RSPH17025_RS13120

2. Pyridoxine 5-phosphate:oxygen oxidoreductase (deaminating), EC 1.4.3.5
   O2 + Pyridoxine phosphate → Pyridoxal phosphate + H2O2  (cytosol)
   Genes: RSPH17025_RS05340

3. D-erythrose 4-phosphate:NAD+ oxidoreductase, EC 1.2.1.72
   H2O + NAD + D-Erythrose4-phosphate → NADH + 2 H+ + 4-Phosphoerythronate  (cytosol)
   Genes: RSPH17025_RS20470 and RSPH17025_RS07070 and RSPH17025_RS07185

4. Pyridoxamine-5'-phosphate:oxygen oxidoreductase (deaminating), EC 1.4.3.5
   H2O + O2 + Pyridoxamine phosphate → NH3 + Pyridoxal phosphate + H2O2  (cytosol)
   Genes: RSPH17025_RS05340

5. NAD-dependent threonine 4-phosphate dehydrogenase, EC 1.1.1.262
   NAD + 4-(Phosphonooxy)-threonine ⇌ NADH + H+ + 2-Amino-3-oxo-4-phosphonooxybutyrate  (cytosol)
   Genes: RSPH17025_RS05665

6. O-Phospho-4-hydroxy-L-threonine phospho-lyase (adding water), EC 4.2.3.1
   H2O + 4-(Phosphonooxy)-threonine → Phosphate + 4-Hydroxy-L-threonine  (cytosol)
   Genes: RSPH17025_RS03170

7. O-Phospho-4-hydroxy-L-threonine:2-oxoglutarate aminotransferase, EC 2.6.1.52
   2-Oxoglutarate + 4-(Phosphonooxy)-threonine ⇌ L-Glutamate + 2-Oxo-3-hydroxy-4-phosphobutanoate  (cytosol)
   Genes: RSPH17025_RS00045

8. Pyridoxal 5-phosphate synthase
   L-Glutamine + Glyceraldehyde3-phosphate + D-Ribulose5-phosphate → 3 H2O + Phosphate + Pyridoxal phosphate + L-Glutamate + H+  (cytosol)

Genes: RSPH17025_RS13120, RSPH17025_RS20470, RSPH17025_RS07070, RSPH17025_RS07185, RSPH17025_RS05340, RSPH17025_RS05665, RSPH17025_RS03170, RSPH17025_RS00045